Pyrimidine catabolism in Bacillus cereus HuB5 5
Subsystem of AGORA2 Bacillus cereus HuB5 5, a genome-scale metabolic model of Bacillus cereus HuB5 5, version 2.01. It holds 21 reactions and 31 genes.

1. ATP:2-deoxy-5-hydroxymethylcytidine-5-diphosphate phosphotransferase (2DOHMC5DPT)
   2-Deoxy-5-hydroxymethylcytidine-5-diphosphate + ATP <-> 2-Deoxy-5-hydroxymethylcytidine-5-triphosphate + ADP  (cytosol)
   Genes: WP_000415890.1

2. Cytosine Deaminase (CSND), EC 3.5.4.1
   cytosine + Water + proton -> Ammonium + uracil  (cytosol)
   Genes: IGO_RS21180

3. Pyrimidine-Nucleoside Phosphorylase (Uracil) (PYNP2r), EC 2.4.2.2, 2.4.2.3
   hydrogenphosphate + Uridine <-> alpha-D-Ribose 1-phosphate + uracil  (cytosol)
   Genes: WP_002093789.1 or IGO_RS08300 or WP_001243091.1 or IGO_RS19200

4. pyrimidine nucleoside phosphorylase cytosine (PYNP1r), EC 2.4.2.2
   cytosine + alpha-D-Ribose 1-phosphate <-> Cytidine + hydrogenphosphate  (cytosol)
   Genes: WP_002093789.1 or IGO_RS08300 or WP_001243091.1 or IGO_RS19200

5. Cytidine Deaminase (CYTD), EC 3.5.4.5
   Cytidine + Water + proton -> Ammonium + Uridine  (cytosol)
   Genes: (WP_000358537.1 or WP_001086291.1 or IGO_RS08305 or IGO_RS20260) or IGO_RS19665

6. dCTP aminohydrolase (dUMP-forming) (DCTPAH)
   dCTP + 2 Water -> dUMP + Ammonium + Diphosphate  (cytosol)
   Genes: WP_000358537.1 or WP_001086291.1 or IGO_RS08305 or IGO_RS20260

7. 5-Nucleotidase (dUMP) (NTD1), EC 3.1.3.5, 3.1.3.89
   dUMP + Water -> Deoxyuridine + hydrogenphosphate  (cytosol)
   Genes: IGO_RS19275 or IGO_RS14370

8. NAD dependent dihydoorotic acid dehydrogenase (DHORDnad)
   (S)-dihydroorotate + Nicotinamide adenine dinucleotide -> proton + Nicotinamide adenine dinucleotide - reduced + Orotate  (cytosol)
   Genes: 1053212.3.3689_11.peg or 1053212.3.3690_10.peg

9. Dihydropyrimidinase (5, 6-Dihydrouracil) (DHPM1), EC 3.5.2.2
   5,6-dihydrouracil + Water -> N-carbamoyl-beta-alaninate + proton  (cytosol)
   Genes: IGO_RS12485 or IGO_RS15750 or IGO_RS10185

10. DUTP Diphosphatase (DUTPDP), EC 3.6.1.-, 3.6.1.23, 3.6.1.9
   dUTP + Water -> dUMP + proton + Diphosphate  (cytosol)
   Genes: IGO_RS06205 or WP_000010590.1 or WP_001110144.1 or WP_001279970.1 or WP_000796245.1 or IGO_RS12395 or IGO_RS01020 or WP_000010591.1 or IGO_RS02835

11. 5-Methylcytosine aminohydrolase (MCSNAH1r), EC 3.5.4.1
   5-Methylcytosine + Water + proton -> Ammonium + Thymine  (cytosol)
   Genes: IGO_RS21180

12. 5, 6-Dihydrothymine:NAD+ Oxidoreductase (r0330), EC 1.3.1.1
   proton + Nicotinamide adenine dinucleotide - reduced + Thymine -> 5,6-dihydrothymine + Nicotinamide adenine dinucleotide  (cytosol)
   Genes: WP_000335164.1 or IGO_RS13600

13. Dihydropyrimidinase (Dihydrothymine) (DHPM2), EC 3.5.2.2
   5,6-dihydrothymine + Water -> 3-Ureidoisobutyrate + proton  (cytosol)
   Genes: IGO_RS12485 or IGO_RS15750 or IGO_RS10185

14. 5-Nucleotidase (UMP) (NTD2), EC 3.1.3.5
   Water + UMP -> hydrogenphosphate + Uridine  (cytosol)
   Genes: IGO_RS19275 or IGO_RS14370

15. 5-Nucleotidase (CMP) (NTD4), EC 3.1.3.5, 3.1.3.91
   CMP + Water -> Cytidine + hydrogenphosphate  (cytosol)
   Genes: IGO_RS19275 or IGO_RS14370

16. 5-Nucleotidase (dTMP) (NTD5), EC 3.1.3.35, 3.1.3.5, 3.1.3.89
   dTMP + Water -> hydrogenphosphate + Thymidine  (cytosol)
   Genes: IGO_RS14370 or IGO_RS19275

17. 5, 6-Dihydrouracil:NAD+ Oxidoreductase (r0236), EC 1.3.1.1
   5,6-dihydrouracil + Nicotinamide adenine dinucleotide -> proton + Nicotinamide adenine dinucleotide - reduced + uracil  (cytosol)
   Genes: IGO_RS13600 or WP_000335164.1

18. dCMP deaminase irreversible (DCMPDAi)
   dCMP + Water + proton -> dUMP + Ammonium  (cytosol)
   Genes: IGO_RS20385

19. Deoxycytidine Deaminase (DCYTD), EC 3.5.4.5
   Deoxycytidine + Water + proton -> Deoxyuridine + Ammonium  (cytosol)
   Genes: (WP_001086291.1 or WP_000358537.1 or IGO_RS20260 or IGO_RS08305) or IGO_RS19665

20. 5-Nucleotidase (dCMP) (NTD3), EC 3.1.3.5, 3.1.3.89
   dCMP + Water -> Deoxycytidine + hydrogenphosphate  (cytosol)
   Genes: IGO_RS19275 or IGO_RS14370

21. ATP:Deoxycitidine 5-Phosphotransferase (r0377), EC 2.7.1.74
   ATP + Deoxycytidine -> ADP + dCMP + proton  (cytosol)
   Genes: WP_001053585.1